One subsystem of Lactobacillus ginsenosidimutans strain EMML 3041 (Tjmoutinho/Lactobacillus), a genome-scale metabolic model of Companilactobacillus ginsenosidimutans: 4 reactions and 5 genes.
The model file names no subsystems; reactions are grouped by the subsystem or pathway that their identifiers have in BiGG, VMH, KEGG or MetaCyc, so a group may be only a fragment of its pathway.

reaction | equation | compartment | EC | gene rule | PMID
Sedoheptulose 1,7-bisphosphate D-glyceraldehyde-3-phosphate-lyase | Sedoheptulose 1,7-bisphosphate ⇌ Glycerone-phosphate + D-Erythrose4-phosphate | cytosol | 4.1.2.-, 4.1.2.13 | 1007676_._4_._peg_._2348 | -
D-Fructose 6-phosphate:D-glyceraldehyde-3-phosphate glycolaldehyde transferase | D-fructose-6-phosphate + Glyceraldehyde3-phosphate ⇌ D-Xylulose5-phosphate + D-Erythrose4-phosphate | cytosol | 2.2.1.1 | 1007676_._4_._peg_._1650 | -
Sedoheptulose 1,7-bisphosphate 1-phosphohydrolase | H2O + Sedoheptulose 1,7-bisphosphate → Phosphate + Sedoheptulose7-phosphate | cytosol | 3.1.3.11, 3.1.3.37 | 1007676_._4_._peg_._1899 or 1007676_._4_._peg_._2387 | -
D-fructose-6-phosphate D-erythrose-4-phosphate-lyase (adding phosphate; acetyl-phosphate-forming) | Phosphate + D-fructose-6-phosphate → H2O + Acetylphosphate + D-Erythrose4-phosphate | cytosol | 4.1.2.22 | 1007676_._4_._peg_._1422 | -

Genes: 1007676_._4_._peg_._2348, 1007676_._4_._peg_._1899, 1007676_._4_._peg_._2387, 1007676_._4_._peg_._1422, 1007676_._4_._peg_._1650

Subsystem: Carbon fixation in photosynthetic organisms